One subsystem of bin42.fa_assembly.RAST.mdl (vicru93/Community-scale-metabolic-modelling-in-AD), a genome-scale metabolic model of an organism or community that the file does not name: 4 reactions and 7 genes.
The model file names no subsystems; reactions are grouped by the subsystem or pathway that their identifiers have in BiGG, VMH, KEGG or MetaCyc, so a group may be only a fragment of its pathway.

reaction | equation | compartment | EC | gene rule | PMID
glycerol:NAD+ 2-oxidoreductase | NAD + Glycerol <=> NADH + H+ + Glycerone | cytosol | 1.1.1.6 | bin42.fa_assembly.RAST.CDS.596 and bin42.fa_assembly.RAST.CDS.596_mRNA | -
ATP:glycerol 3-phosphotransferase | ATP + Glycerol => ADP + H+ + Glycerol-3-phosphate | cytosol | 2.7.1.30 | bin42.fa_assembly.RAST.CDS.31 and bin42.fa_assembly.RAST.CDS.31_mRNA | -
Glycerol:NAD+ oxidoreductase | NAD + Glycerol <=> NADH + H+ + D-Glyceraldehyde | cytosol | 1.1.1.1, 1.1.1.72, 1.1.1.-, 1.1.1.21 | bin42.fa_assembly.RAST.CDS.612 | -
D-Glyceraldehyde:NAD+ oxidoreductase | H2O + NAD + D-Glyceraldehyde => NADH + 2 H+ + Glycerate | cytosol | 1.2.1.3 | bin42.fa_assembly.RAST.CDS.1282_mRNA and bin42.fa_assembly.RAST.CDS.1282 | -

Subsystem: Glycerolipid metabolism